# Fatty acid metabolism - Candidatus Erwinia haradaeae
KEGG pathway ehd01212
Organism: Candidatus Erwinia haradaeae (Prokaryotes > Bacteria > Enterobacteria > Erwinia)
Genes are placed on KEGG's reference pathway by orthology. The organism may not use every step.
Class: Pathway map

Fatty acid biosynthesis, elongation (module M00083, complete in this genome):
Step 1: Acetyl-[acyl-carrier protein] + Malonyl-[acyl-carrier protein] => Acetoacetyl-[acp]. Acetyl-[acyl-carrier protein] + Malonyl-[acyl-carrier protein] <=> Acetoacetyl-[acp] + CO2 + Acyl-carrier protein (R04355, EC 2.3.1.41). Catalysed by 3-oxoacyl-[acyl-carrier-protein] synthase I: fabB (ERCIPSTX3056_497).
Step 2: Acetoacetyl-[acp] => (3R)-3-Hydroxybutanoyl-[acyl-carrier protein]. (3R)-3-Hydroxybutanoyl-[acyl-carrier protein] + NADP+ <=> Acetoacetyl-[acp] + NADPH + H+ (R04533, EC 1.1.1.100). Catalysed by 3-oxoacyl-[acyl-carrier protein] reductase: fabG (ERCIPSTX3056_509).
Step 3: (3R)-3-Hydroxybutanoyl-[acyl-carrier protein] => But-2-enoyl-[acyl-carrier protein]. (3R)-3-Hydroxybutanoyl-[acyl-carrier protein] <=> But-2-enoyl-[acyl-carrier protein] + H2O (R04428, EC 4.2.1.59). Catalysed by 3-hydroxyacyl-[acyl-carrier protein] dehydratase / trans-2-decenoyl-[acyl-carrier protein] isomerase: fabA (ERCIPSTX3056_357); 3-hydroxyacyl-[acyl-carrier-protein] dehydratase: fabZ (ERCIPSTX3056_195).
Step 4: But-2-enoyl-[acyl-carrier protein] => Butyryl-[acp]. Butyryl-[acp] + NAD+ <=> But-2-enoyl-[acyl-carrier protein] + NADH + H+ (R04429, EC 1.3.1.9). Catalysed by enoyl-[acyl-carrier protein] reductase / trans-2-enoyl-CoA reductase (NAD+): fabV (ERCIPSTX3056_499).
Step 5: Butyryl-[acp] + Malonyl-[acyl-carrier protein] => 3-Oxohexanoyl-[acp]. Butyryl-[acp] + Malonyl-[acyl-carrier protein] <=> 3-Oxohexanoyl-[acp] + CO2 + Acyl-carrier protein (R04952, EC 2.3.1.41). Catalysed by 3-oxoacyl-[acyl-carrier-protein] synthase I: fabB.
Step 6: 3-Oxohexanoyl-[acp] => (3R)-3-Hydroxyhexanoyl-[acyl-carrier protein]. (3R)-3-Hydroxyhexanoyl-[acyl-carrier protein] + NADP+ <=> 3-Oxohexanoyl-[acp] + NADPH + H+ (R04953, EC 1.1.1.100). Catalysed by 3-oxoacyl-[acyl-carrier protein] reductase: fabG.
Step 7: (3R)-3-Hydroxyhexanoyl-[acyl-carrier protein] => trans-Hex-2-enoyl-[acp]. (3R)-3-Hydroxyhexanoyl-[acyl-carrier protein] <=> trans-Hex-2-enoyl-[acp] + H2O (R04954, EC 4.2.1.59). Catalysed by 3-hydroxyacyl-[acyl-carrier protein] dehydratase / trans-2-decenoyl-[acyl-carrier protein] isomerase: fabA; 3-hydroxyacyl-[acyl-carrier-protein] dehydratase: fabZ.
Step 8: trans-Hex-2-enoyl-[acp] => Hexanoyl-[acp]. Hexanoyl-[acp] + NAD+ <=> trans-Hex-2-enoyl-[acp] + NADH + H+ (R04955, EC 1.3.1.9). Catalysed by enoyl-[acyl-carrier protein] reductase / trans-2-enoyl-CoA reductase (NAD+): fabV.
Step 9: Hexanoyl-[acp] + Malonyl-[acyl-carrier protein] => 3-Oxooctanoyl-[acp]. Hexanoyl-[acp] + Malonyl-[acyl-carrier protein] <=> 3-Oxooctanoyl-[acp] + CO2 + Acyl-carrier protein (R04957, EC 2.3.1.41). Catalysed by 3-oxoacyl-[acyl-carrier-protein] synthase I: fabB.
Step 10: 3-Oxooctanoyl-[acp] => (3R)-3-Hydroxyoctanoyl-[acyl-carrier protein]. (3R)-3-Hydroxyoctanoyl-[acyl-carrier protein] + NADP+ <=> 3-Oxooctanoyl-[acp] + NADPH + H+ (R04536, EC 1.1.1.100). Catalysed by 3-oxoacyl-[acyl-carrier protein] reductase: fabG.
Step 11: (3R)-3-Hydroxyoctanoyl-[acyl-carrier protein] => trans-Oct-2-enoyl-[acp]. (3R)-3-Hydroxyoctanoyl-[acyl-carrier protein] <=> trans-Oct-2-enoyl-[acp] + H2O (R04537, EC 4.2.1.59). Catalysed by 3-hydroxyacyl-[acyl-carrier protein] dehydratase / trans-2-decenoyl-[acyl-carrier protein] isomerase: fabA; 3-hydroxyacyl-[acyl-carrier-protein] dehydratase: fabZ.
Step 12: trans-Oct-2-enoyl-[acp] => Octanoyl-[acp]. Octanoyl-[acp] + NAD+ <=> trans-Oct-2-enoyl-[acp] + NADH + H+ (R04958, EC 1.3.1.9). Catalysed by enoyl-[acyl-carrier protein] reductase / trans-2-enoyl-CoA reductase (NAD+): fabV.
Step 13: Octanoyl-[acp] + Malonyl-[acyl-carrier protein] => 3-Oxodecanoyl-[acp]. Octanoyl-[acp] + Malonyl-[acyl-carrier protein] <=> 3-Oxodecanoyl-[acp] + CO2 + Acyl-carrier protein (R04960, EC 2.3.1.41). Catalysed by 3-oxoacyl-[acyl-carrier-protein] synthase I: fabB.
Step 14: 3-Oxodecanoyl-[acp] => (3R)-3-Hydroxydecanoyl-[acyl-carrier protein]. (3R)-3-Hydroxydecanoyl-[acyl-carrier protein] + NADP+ <=> 3-Oxodecanoyl-[acp] + NADPH (R04534, EC 1.1.1.100). Catalysed by 3-oxoacyl-[acyl-carrier protein] reductase: fabG.
Step 15: (3R)-3-Hydroxydecanoyl-[acyl-carrier protein] => trans-Dec-2-enoyl-[acp]. (3R)-3-Hydroxydecanoyl-[acyl-carrier protein] <=> trans-Dec-2-enoyl-[acp] + H2O (R04535, EC 4.2.1.59). Catalysed by 3-hydroxyacyl-[acyl-carrier protein] dehydratase / trans-2-decenoyl-[acyl-carrier protein] isomerase: fabA; 3-hydroxyacyl-[acyl-carrier-protein] dehydratase: fabZ.
Step 16: trans-Dec-2-enoyl-[acp] => Decanoyl-[acp]. Decanoyl-[acp] + NAD+ <=> trans-Dec-2-enoyl-[acp] + NADH + H+ (R04961, EC 1.3.1.9). Catalysed by enoyl-[acyl-carrier protein] reductase / trans-2-enoyl-CoA reductase (NAD+): fabV.
Step 17: Decanoyl-[acp] + Malonyl-[acyl-carrier protein] => 3-Oxododecanoyl-[acp]. Decanoyl-[acp] + Malonyl-[acyl-carrier protein] <=> 3-Oxododecanoyl-[acp] + CO2 + Acyl-carrier protein (R04963, EC 2.3.1.41). Catalysed by 3-oxoacyl-[acyl-carrier-protein] synthase I: fabB.
Step 18: 3-Oxododecanoyl-[acp] => (3R)-3-Hydroxydodecanoyl-[acyl-carrier protein]. (3R)-3-Hydroxydodecanoyl-[acyl-carrier protein] + NADP+ <=> 3-Oxododecanoyl-[acp] + NADPH + H+ (R04964, EC 1.1.1.100). Catalysed by 3-oxoacyl-[acyl-carrier protein] reductase: fabG.
Step 19: (3R)-3-Hydroxydodecanoyl-[acyl-carrier protein] => trans-Dodec-2-enoyl-[acp]. (3R)-3-Hydroxydodecanoyl-[acyl-carrier protein] <=> trans-Dodec-2-enoyl-[acp] + H2O (R04965, EC 4.2.1.59). Catalysed by 3-hydroxyacyl-[acyl-carrier protein] dehydratase / trans-2-decenoyl-[acyl-carrier protein] isomerase: fabA; 3-hydroxyacyl-[acyl-carrier-protein] dehydratase: fabZ.
Step 20: trans-Dodec-2-enoyl-[acp] => Dodecanoyl-[acyl-carrier protein]. Dodecanoyl-[acyl-carrier protein] + NAD+ <=> trans-Dodec-2-enoyl-[acp] + NADH + H+ (R04724, EC 1.3.1.9). Catalysed by enoyl-[acyl-carrier protein] reductase / trans-2-enoyl-CoA reductase (NAD+): fabV.
Step 21: Dodecanoyl-[acyl-carrier protein] + Malonyl-[acyl-carrier protein] => 3-Oxotetradecanoyl-[acp]. Dodecanoyl-[acyl-carrier protein] + Malonyl-[acyl-carrier protein] <=> 3-Oxotetradecanoyl-[acp] + CO2 + Acyl-carrier protein (R04726, EC 2.3.1.41). Catalysed by 3-oxoacyl-[acyl-carrier-protein] synthase I: fabB.
Step 22: 3-Oxotetradecanoyl-[acp] => (3R)-3-Hydroxytetradecanoyl-[acyl-carrier protein]. (3R)-3-Hydroxytetradecanoyl-[acyl-carrier protein] + NADP+ <=> 3-Oxotetradecanoyl-[acp] + NADPH + H+ (R04566, EC 1.1.1.100). Catalysed by 3-oxoacyl-[acyl-carrier protein] reductase: fabG.
Step 23: (3R)-3-Hydroxytetradecanoyl-[acyl-carrier protein] => trans-Tetradec-2-enoyl-[acp]. (3R)-3-Hydroxytetradecanoyl-[acyl-carrier protein] <=> trans-Tetradec-2-enoyl-[acp] + H2O (R04568, EC 4.2.1.59). Catalysed by 3-hydroxyacyl-[acyl-carrier protein] dehydratase / trans-2-decenoyl-[acyl-carrier protein] isomerase: fabA; 3-hydroxyacyl-[acyl-carrier-protein] dehydratase: fabZ.
Step 24: trans-Tetradec-2-enoyl-[acp] => Tetradecanoyl-[acp]. Tetradecanoyl-[acp] + NAD+ <=> trans-Tetradec-2-enoyl-[acp] + NADH + H+ (R04966, EC 1.3.1.9). Catalysed by enoyl-[acyl-carrier protein] reductase / trans-2-enoyl-CoA reductase (NAD+): fabV.
Step 25: Tetradecanoyl-[acp] + Malonyl-[acyl-carrier protein] => 3-Oxohexadecanoyl-[acp]. Tetradecanoyl-[acp] + Malonyl-[acyl-carrier protein] <=> 3-Oxohexadecanoyl-[acp] + CO2 + Acyl-carrier protein (R04968, EC 2.3.1.41). Catalysed by 3-oxoacyl-[acyl-carrier-protein] synthase I: fabB.
Step 26: 3-Oxohexadecanoyl-[acp] => (3R)-3-Hydroxypalmitoyl-[acyl-carrier protein]. (3R)-3-Hydroxypalmitoyl-[acyl-carrier protein] + NADP+ <=> 3-Oxohexadecanoyl-[acp] + NADPH + H+ (R04543, EC 1.1.1.100). Catalysed by 3-oxoacyl-[acyl-carrier protein] reductase: fabG.
Step 27: (3R)-3-Hydroxypalmitoyl-[acyl-carrier protein] => trans-Hexadec-2-enoyl-[acp]. (3R)-3-Hydroxypalmitoyl-[acyl-carrier protein] <=> trans-Hexadec-2-enoyl-[acp] + H2O (R04544, EC 4.2.1.59). Catalysed by 3-hydroxyacyl-[acyl-carrier protein] dehydratase / trans-2-decenoyl-[acyl-carrier protein] isomerase: fabA; 3-hydroxyacyl-[acyl-carrier-protein] dehydratase: fabZ.
Step 28: trans-Hexadec-2-enoyl-[acp] => Hexadecanoyl-[acp]. Hexadecanoyl-[acp] + NAD+ <=> trans-Hexadec-2-enoyl-[acp] + NADH + H+ (R04969, EC 1.3.1.9). Catalysed by enoyl-[acyl-carrier protein] reductase / trans-2-enoyl-CoA reductase (NAD+): fabV.

Fatty acid biosynthesis, initiation (module M00082, complete in this genome):
Step 1: Acetyl-CoA => Malonyl-CoA. ATP + Acetyl-CoA + HCO3- <=> ADP + Orthophosphate + Malonyl-CoA (R00742, EC 6.4.1.2). Catalysed by acetyl-CoA carboxylase, biotin carboxylase subunit: accC (ERCIPSTX3056_343); acetyl-CoA carboxylase carboxyl transferase subunit alpha: accA (ERCIPSTX3056_199); acetyl-CoA carboxylase carboxyl transferase subunit beta: accD (ERCIPSTX3056_363); acetyl-CoA carboxylase biotin carboxyl carrier protein: accB (ERCIPSTX3056_342).
Step 2: Malonyl-CoA => Malonyl-[acyl-carrier protein]. Malonyl-CoA + Acyl-carrier protein <=> CoA + Malonyl-[acyl-carrier protein] (R01626, EC 2.3.1.39). Catalysed by [acyl-carrier-protein] S-malonyltransferase: fabD (ERCIPSTX3056_508).
Step 3: From the substrate of step 1: Acetyl-CoA => Acetyl-[acyl-carrier protein]. Reaction R01624. No gene is listed for this step.
Step 4: Acetyl-[acyl-carrier protein] + Malonyl-[acyl-carrier protein] => Acetoacetyl-[acp]. Reaction R04355 (fabB), as in step 1 of module M00083.
* Alternative to steps 3-4: Acetyl-CoA + Malonyl-[acyl-carrier protein] => Acetoacetyl-[acp]. Acetyl-CoA + Malonyl-[acyl-carrier protein] <=> Acetoacetyl-[acp] + CoA + CO2 (R10707, EC 2.3.1.180). Catalysed by 3-oxoacyl-[acyl-carrier-protein] synthase III: fabH (ERCIPSTX3056_507).

Further reactions:
* Hexadecanoyl-[acp] => 3-Oxostearoyl-[acp]. Hexadecanoyl-[acp] + Malonyl-[acyl-carrier protein] <=> 3-Oxostearoyl-[acp] + Acyl-carrier protein + CO2 (R07762, EC 2.3.1.41). Catalysed by 3-oxoacyl-[acyl-carrier-protein] synthase I: fabB.
* 3-Oxostearoyl-[acp] => (3R)-3-Hydroxyoctadecanoyl-[acyl-carrier protein]. 3-Oxostearoyl-[acp] + NADPH + H+ <=> (3R)-3-Hydroxyoctadecanoyl-[acyl-carrier protein] + NADP+ (R07763, EC 1.1.1.100). Catalysed by 3-oxoacyl-[acyl-carrier protein] reductase: fabG.
* (3R)-3-Hydroxyoctadecanoyl-[acyl-carrier protein] => (2E)-Octadecenoyl-[acp]. (3R)-3-Hydroxyoctadecanoyl-[acyl-carrier protein] <=> (2E)-Octadecenoyl-[acp] + H2O (R07764, EC 2.3.1.-, 4.2.1.-). Catalysed by 3-hydroxyacyl-[acyl-carrier-protein] dehydratase: fabZ.

Modules complete in this genome:
* Fatty acid biosynthesis, initiation (M00082)
* Fatty acid biosynthesis, elongation (M00083)
